One subsystem of filtered-Reactions.tbl (DriesClose/Validation-PaRMMoSaHN), a genome-scale metabolic model of an organism or community that the file does not name: 8 reactions and 8 genes.

reaction | equation | compartment | EC | gene rule | PMID
2,3-bisphospho-D-glycerate 2-phosphohydrolase | H2O + DPG => Phosphate + 2 H+ + 3-Phosphoglycerate | cytosol | 5.4.2.11, 3.1.3.13 | KDHFCO_01880 | -
2-Phospho-D-glycerate 2,3-phosphomutase | 2-Phospho-D-glycerate <=> 3-Phosphoglycerate | cytosol | 5.4.2.11, 3.1.3.13 | KDHFCO_01880 | -
3-Phospho-D-erythronate hydro-lyase | 3-Phospho-D-erythronate <=> H2O + Phosphoenol-4-deoxy-3-tetrulosonate | cytosol | 4.2.1.11 | KDHFCO_01500 or KDHFCO_01505 or KDHFCO_03280 | -
ATP:(R)-glycerate 2-phosphotransferase | ATP + Glycerate => H+ + ADP + 2-Phospho-D-glycerate | cytosol | 2.7.1.31 | KDHFCO_08775 or KDHFCO_08780 | -
2-phospho-D-glycerate hydro-lyase (phosphoenolpyruvate-forming) | 2-Phospho-D-glycerate <=> H2O + Phosphoenolpyruvate | cytosol | 4.2.1.11 | KDHFCO_01500 or KDHFCO_01505 or KDHFCO_03280 | -
L-Serine:glyoxylate aminotransferase | Glyoxalate + L-Serine <=> Glycine + Hydroxypyruvate | cytosol | 2.6.1.45 | KDHFCO_02425 | -
5,10-Methylenetetrahydrofolate:glycine hydroxymethyltransferase | H2O + Glycine + 5-10-Methylenetetrahydrofolate <=> L-Serine + Tetrahydrofolate | cytosol | 2.1.2.1 | KDHFCO_02995 | -
5,10-methylenetetrahydromethanopterin:glycine hydroxymethyltransferase | L-Serine + H4MPT => H2O + Glycine + 5,10-Methylenetetrahydromethanopterin | cytosol | 2.1.2.1 | KDHFCO_02995 | -

Subsystem: formaldehyde assimilation I (serine pathway)